Path2Models BMID000000140409: Toluene degradation
Organism: Shewanella oneidensis (strain MR-1)
3 reactions and 2 genes.
The model assigns no subsystems; reactions are grouped by the KEGG pathway of their KEGG reaction, so a group may be only a fragment of its pathway. Arrows are two-way because the pipeline did not curate directions.

reaction | equation | compartment | EC | gene rule | PMID
MNXR58015_i: dienelactone hydrolase | H2O + 3-Chloro-2-methyldienelactone ⇌ H(+) + 3-chloro-2-methyl-maleylacetate | intracellular | 3.1.1.45 | SO_1006 | -
MNXR10797_i: dienelactone hydrolase | H2O + 2-chloro-5-methyl-dienelactone ⇌ H(+) + 2-chloro-5-methyl-maleylacetate | intracellular | 3.1.1.-, 3.1.1.45 | SO_1006 | -
MNXR15357_i: Toluene,NADPH:oxogen oxidoreductase (3-hydroxylating) | H2O + 3-phenylphenol + NADP(+) ⇌ H(+) + dioxygen + NADPH + toluene | intracellular | 1.14.13.- | SO_2751 | -

Genes: SO_1006, SO_2751